N-GLYCAN METABOLISM in an organism or community that the file does not name
Subsystem of Reduced_model_CF_ZeLa_P4_Bio146 (LewisLabUCSD/iCHO3K), a genome-scale metabolic model of an organism or community that the file does not name. It holds 59 reactions and 52 genes.

1. alpha-mannosidase, lysosomal
   2 h2o + (alpha-d-mannosyl)2-beta-d-mannosyl-n-acetylglucosamine → 2 d-mannose + beta-1,4-mannose-n-acetylglucosamine  (lysosome)
   Genes: Man2b1 or Man2b2

2. beta-mannosidase, lysosomal
   h2o + beta-1,4-mannose-n-acetylglucosamine → n-acetyl-d-glucosamine + d-mannose  (lysosome)
   Genes: Manba or LOC103159932

3. UDP-GlcNAc:betaGal beta-1,3-N-acetylglucosaminyltransferase 3, Golgi apparatus
   udpgalactose + d-galactosyl-n-acylsphingosine → H+ + udp c9h11n2o12p2 + digalactosylceramide  (Golgi apparatus)
   Genes: A4galt

4. GDPmannose:chitobiosyldiphosphodolichol beta-D-mannosyltransferase (CHO)
   n,n'-diacetylchitobiosyldiphosphodolichol + gdp-d-mannose → H+ + gdp c10h12n5o11p2 + beta-d-mannosyldiacetylchitobiosyldiphosphodolichol  (cytosol)
   Genes: Alg1

5. Glycolipid 1,3-alpha-D-mannosyltransferase (CHO)
   gdp-d-mannose + beta-d-mannosyldiacetylchitobiosyldiphosphodolichol → H+ + gdp c10h12n5o11p2 + alpha-d-mannosyl-beta-d-mannosyl-diacylchitobiosyldiphosphodolichol  (cytosol)
   Genes: Alg2

6. GAUGE-R06238
   gdp-d-mannose + alpha-d-mannosyl-beta-d-mannosyl-diacylchitobiosyldiphosphodolichol ⇌ gdp c10h12n5o11p2 + (glcnac)2 (man)3 (pp-dol)1  (cytosol)
   Genes: Alg2

7. GDP-Man:Man3GlcNAc2-PP-dolichol alpha-1,2-mannosyltransferase (EC 2.4.1.131)
   2 gdp-d-mannose + (glcnac)2 (man)3 (pp-dol)1 ⇌ 2 H+ + 2 gdp c10h12n5o11p2 + (glcnac)2 (man)4 (pp-dol)1  (cytosol)
   Genes: LOC100765573 or Alg11

8. GAUGE-R06128
   gdp-d-mannose + (glcnac)2 (man)4 (pp-dol)1 ⇌ gdp c10h12n5o11p2 + (alpha-d-mannosyl)4-beta-d-mannosyl-diacetylchitobiosyldiphosphodolichol  (cytosol)

9. m4mpdol flippase
   (alpha-d-mannosyl)4-beta-d-mannosyl-diacetylchitobiosyldiphosphodolichol [cytosol] → (alpha-d-mannosyl)4-beta-d-mannosyl-diacetylchitobiosyldiphosphodolichol [endoplasmic reticulum]
   Genes: Rft1

10. dolichyl-phosphate-mannose-glycolipid alpha-mannosyltransferase (CHO)
   dolichyl phosphate d-mannose + (alpha-d-mannosyl)4-beta-d-mannosyl-diacetylchitobiosyldiphosphodolichol → H+ + dolichyl phosphate(2-) + (alpha-d-mannosyl)5-beta-d-mannosyl-diacetylchitobiosyldiphosphodolichol  (endoplasmic reticulum)
   Genes: Alg3

11. dolichol phosphate flippase (CHO)
   dolichyl phosphate(2-) [endoplasmic reticulum] → dolichyl phosphate(2-) [cytosol]

12. Dolichyl-phosphate D-mannosyltransferase (CHO)
   gdp-d-mannose + dolichyl phosphate(2-) → gdp c10h12n5o11p2 + dolichyl phosphate d-mannose  (cytosol)
   Genes: Dpm3 and Dpm2 and Dpm1

13. dolichol-phosphate mannose flippase (CHO)
   dolichyl phosphate d-mannose [cytosol] → dolichyl phosphate d-mannose [endoplasmic reticulum]

14. dolichyl-phosphate-mannose-glycolipid alpha-mannosyltransferase (CHO)
   dolichyl phosphate d-mannose + (alpha-d-mannosyl)5-beta-d-mannosyl-diacetylchitobiosyldiphosphodolichol → H+ + dolichyl phosphate(2-) + (alpha-d-mannosyl)6-beta-d-mannosyl-diacetylchitobiosyldiphosphodolichol  (endoplasmic reticulum)
   Genes: Alg9

15. dolichyl-phosphate-mannose-glycolipid alpha-mannosyltransferase (CHO)
   dolichyl phosphate d-mannose + (alpha-d-mannosyl)6-beta-d-mannosyl-diacetylchitobiosyldiphosphodolichol → H+ + dolichyl phosphate(2-) + (alpha-d-mannosyl)7-beta-d-mannosyl-diacetylchitobiosyldiphosphodolichol  (endoplasmic reticulum)
   Genes: Alg12

16. dolichyl-phosphate-mannose-glycolipid alpha-mannosyltransferase (CHO)
   dolichyl phosphate d-mannose + (alpha-d-mannosyl)7-beta-d-mannosyl-diacetylchitobiosyldiphosphodolichol → H+ + dolichyl phosphate(2-) + (alpha-d-mannosyl)8-beta-d-mannosyl-diacetylchitobiosyldiphosphodolichol  (endoplasmic reticulum)
   Genes: Alg9

17. dolichyl-phosphate-glucose-glycolipid alpha-glucosyltransferase (CHO) G1M
   dolichyl beta-d-glucosyl phosphate + (alpha-d-mannosyl)8-beta-d-mannosyl-diacetylchitobiosyldiphosphodolichol → H+ + dolichyl phosphate(2-) + alpha-d-glucosyl-(alpha-d-mannosyl)8-beta-d-mannosyl-diacetylchitobiosyldiphosphodolichol  (endoplasmic reticulum)
   Genes: Alg6

18. dolichyl-phosphate-glucose-glycolipid alpha-glucosyltransferase (CHO) G2M
   dolichyl beta-d-glucosyl phosphate + alpha-d-glucosyl-(alpha-d-mannosyl)8-beta-d-mannosyl-diacetylchitobiosyldiphosphodolichol → H+ + dolichyl phosphate(2-) + (alpha-d-glucosyl)2-(alpha-d-mannosyl)8-beta-d-mannosyl-diacetylchitobiosyldiphosphodolichol  (endoplasmic reticulum)
   Genes: Alg8

19. dolichyl-phosphate-glucose-glycolipid alpha-glucosyltransferase (CHO) G3M
   dolichyl beta-d-glucosyl phosphate + (alpha-d-glucosyl)2-(alpha-d-mannosyl)8-beta-d-mannosyl-diacetylchitobiosyldiphosphodolichol → H+ + (alpha-d-glucosyl)3-(alpha-d-mannosyl)8-beta-d-mannosyl-diacetylchitobiosyldiphosphodolichol + dolichyl phosphate(2-)  (endoplasmic reticulum)
   Genes: LOC100753866

20. Dolichyl-diphosphooligosaccharide:protein-L-asparagine oligopolysaccharidotransferase (CHO)
   protein-linked asparagine residue (n-glycosylation site) + (alpha-d-glucosyl)3-(alpha-d-mannosyl)8-beta-d-mannosyl-diacetylchitobiosyldiphosphodolichol → H+ + dolichol diphosphate + (alpha-d-glucosyl)3-(alpha-d-mannosyl)8-beta-d-mannosyl-diacetylchitobiosyl-l-asparagine (protein)  (endoplasmic reticulum)
   Genes: Rpn2 and Ddost and Dad1 and Rpn1 and LOC100759406 and LOC100765294 and Stt3a and Stt3b

21. Dolichyl-diphosphate phosphohydrolase, human (CHO), EC 3.6.1.43
   h2o + dolichol diphosphate → H+ + phosphate + dolichyl phosphate(2-)  (endoplasmic reticulum)
   Genes: Dolpp1

22. mannosyl-oligosaccharide glucosidase, endoplasmic reticulum
   h2o + (alpha-d-glucosyl)3-(alpha-d-mannosyl)8-beta-d-mannosyl-diacetylchitobiosyl-l-asparagine (protein) → d-glucose + (alpha-d-glucosyl)2-(alpha-d-mannosyl)8-beta-d-mannosyl-diacetylchitobiosyl-l-asparagine (protein)  (endoplasmic reticulum)
   Genes: Mogs

23. mannosyl-oligosaccharide glucosidase, endoplasmic reticulum
   h2o + (alpha-d-glucosyl)2-(alpha-d-mannosyl)8-beta-d-mannosyl-diacetylchitobiosyl-l-asparagine (protein) → d-glucose + (alpha-d-glucosyl)-(alpha-d-mannosyl)8-beta-d-mannosyl-diacetylchitobiosyl-l-asparagine (protein)  (endoplasmic reticulum)
   Genes: Ganab and Prkcsh

24. mannosyl-oligosaccharide glucosidase, endoplasmic reticulum
   h2o + (alpha-d-glucosyl)-(alpha-d-mannosyl)8-beta-d-mannosyl-diacetylchitobiosyl-l-asparagine (protein) → d-glucose + (alpha-d-mannosyl)8-beta-d-mannosyl-diacetylchitobiosyl-l-asparagine (protein)  (endoplasmic reticulum)
   Genes: Ganab and Prkcsh

25. m8masn transport from ER to Golgi apparatus
   (alpha-d-mannosyl)8-beta-d-mannosyl-diacetylchitobiosyl-l-asparagine (protein) [endoplasmic reticulum] → (alpha-d-mannosyl)8-beta-d-mannosyl-diacetylchitobiosyl-l-asparagine (protein) [Golgi apparatus]

26. mannosyl-oligosaccharide 1,2-alpha-mannosidase, Golgi apparatus
   h2o + (alpha-d-mannosyl)8-beta-d-mannosyl-diacetylchitobiosyl-l-asparagine (protein) → (alpha-d-mannosyl)7-beta-d-mannosyl-diacetylchitobiosyl-l-asparagine, isoform a (protein) + d-mannose  (Golgi apparatus)
   Genes: Man1a1 or Man1a2 or Man1c1

27. mannosyl-oligosaccharide 1,2-alpha-mannosidase, Golgi apparatus
   h2o + (alpha-d-mannosyl)7-beta-d-mannosyl-diacetylchitobiosyl-l-asparagine, isoform a (protein) → (alpha-d-mannosyl)6-beta-d-mannosyl-diacetylchitobiosyl-l-asparagine (protein) c + d-mannose  (Golgi apparatus)
   Genes: Man1a1 or Man1a2 or Man1c1

28. mannosyl-oligosaccharide 1,2-alpha-mannosidase, Golgi apparatus
   h2o + (alpha-d-mannosyl)6-beta-d-mannosyl-diacetylchitobiosyl-l-asparagine (protein) c → d-mannose + (alpha-d-mannosyl)5-beta-d-mannosyl-diacetylchitobiosyl-l-asparagine (protein) c  (Golgi apparatus)
   Genes: Man1a1 or Man1a2 or Man1c1

29. mannosyl-oligosaccharide 1,2-alpha-mannosidase, Golgi apparatus
   h2o + (alpha-d-mannosyl)5-beta-d-mannosyl-diacetylchitobiosyl-l-asparagine (protein) c → d-mannose + (alpha-d-mannosyl)4-beta-d-mannosyl-diacetylchitobiosyl-l-asparagine (protein)  (Golgi apparatus)
   Genes: Man1a1 or Man1a2 or Man1c1

30. alpha-1,3-mannosyl-glycoprotein 2-beta-N-acetylglucosaminyltransferase
   udp-n-acetyl-d-glucosamine + (alpha-d-mannosyl)4-beta-d-mannosyl-diacetylchitobiosyl-l-asparagine (protein) → H+ + udp c9h11n2o12p2 + (n-acetyl-d-glucosaminyl-(alpha-d-mannosyl)4-beta-d-mannosyl-diacetylchitobiosyl)-l-asparagine (protein)  (Golgi apparatus)
   Genes: Mgat1

31. F6T2g
   gdp-l-fucose + (n-acetyl-d-glucosaminyl-(alpha-d-mannosyl)4-beta-d-mannosyl-diacetylchitobiosyl)-l-asparagine (protein) → H+ + gdp c10h12n5o11p2 + fnm4masn  (Golgi apparatus)
   Genes: Fut8

32. M1316M2g
   h2o + fnm4masn → fnm2masn + 2 d-mannose  (Golgi apparatus)
   Genes: Man2a1

33. M16NT1g
   udp-n-acetyl-d-glucosamine + fnm2masn → H+ + udp c9h11n2o12p2 + n4-{n-acetyl-beta-d-glucosaminyl-(1,2)-alpha-d-mannosyl-(1,3)-[n-acetyl-beta-d-glucosaminyl-(1,2)-alpha-d-mannosyl-(1,6)]-beta-d-mannosyl-(1,4)-n-acetyl-beta-d-glucosaminyl-(1,4)-[alpha-l-fucosyl-(1,6)]-n-acetyl-beta-d-glucosaminyl}asparagine  (Golgi apparatus)
   Genes: Mgat2

34. beta-N-acetylglucosaminylglycopeptide beta-1,4-galactosyltransferase
   2 udpgalactose + n4-{n-acetyl-beta-d-glucosaminyl-(1,2)-alpha-d-mannosyl-(1,3)-[n-acetyl-beta-d-glucosaminyl-(1,2)-alpha-d-mannosyl-(1,6)]-beta-d-mannosyl-(1,4)-n-acetyl-beta-d-glucosaminyl-(1,4)-[alpha-l-fucosyl-(1,6)]-n-acetyl-beta-d-glucosaminyl}asparagine → 2 H+ + 2 udp c9h11n2o12p2 + {[galactosyl-(1,4)-n-acetyl-glucosaminyl-(1,2)-mannosyl-(1,3)-],[n-acetyl-glucosaminyl-(1,2)-mannosyl-(1,6)-]mannosyl-(1,4)-n-acetyl-glucosaminyl-(1,4)-[fucosyl-(1,6)]-n-acetyl-glucosaminyl}asparagine  (Golgi apparatus)
   Genes: B4galt1 or B4galt3 or B4galt2 or B4galt5

35. beta-N-acetylglucosaminylglycopeptide beta-1,4-galactosyltransferase
   udpgalactose + n4-{n-acetyl-beta-d-glucosaminyl-(1,2)-alpha-d-mannosyl-(1,3)-[n-acetyl-beta-d-glucosaminyl-(1,2)-alpha-d-mannosyl-(1,6)]-beta-d-mannosyl-(1,4)-n-acetyl-beta-d-glucosaminyl-(1,4)-[alpha-l-fucosyl-(1,6)]-n-acetyl-beta-d-glucosaminyl}asparagine → H+ + udp c9h11n2o12p2 + lfn2m2masn  (Golgi apparatus)
   Genes: B4galt1 or B4galt3 or B4galt2 or B4galt5

36. beta-N-acetylglucosaminylglycopeptide beta-1,4-galactosyltransferase
   udpgalactose + fnm2masn → H+ + udp c9h11n2o12p2 + lfnm2masn  (Golgi apparatus)
   Genes: B4galt1 or B4galt3 or B4galt2 or B4galt5

37. mannosyl-oligosaccharide 1,3-1,6-alpha-mannosidase
   2 h2o + (n-acetyl-d-glucosaminyl-(alpha-d-mannosyl)4-beta-d-mannosyl-diacetylchitobiosyl)-l-asparagine (protein) → (n-acetyl-d-glucosaminyl-(alpha-d-mannosyl)2-beta-d-mannosyl-diacetylchitobiosyl)-l-asparagine (protein) + 2 d-mannose  (Golgi apparatus)
   Genes: Man2a1 or Man2a2

38. F6T3g
   gdp-l-fucose + (n-acetyl-d-glucosaminyl-(alpha-d-mannosyl)2-beta-d-mannosyl-diacetylchitobiosyl)-l-asparagine (protein) → H+ + gdp c10h12n5o11p2 + fnm2masn  (Golgi apparatus)
   Genes: Fut8

39. alpha-1,6-mannosyl-glycoprotein 2-beta-N-acetylglucosaminyltransferase
   udp-n-acetyl-d-glucosamine + (n-acetyl-d-glucosaminyl-(alpha-d-mannosyl)2-beta-d-mannosyl-diacetylchitobiosyl)-l-asparagine (protein) → H+ + udp c9h11n2o12p2 + ((n-acetyl-d-glucosaminyl)2-(alpha-d-mannosyl)2-beta-d-mannosyl-diacetylchitobiosyl)-l-asparagine (protein)  (Golgi apparatus)
   Genes: Mgat2

40. glycoprotein 6-alpha-L-fucosyltransferase
   gdp-l-fucose + ((n-acetyl-d-glucosaminyl)2-(alpha-d-mannosyl)2-beta-d-mannosyl-diacetylchitobiosyl)-l-asparagine (protein) → H+ + gdp c10h12n5o11p2 + n4-{n-acetyl-beta-d-glucosaminyl-(1,2)-alpha-d-mannosyl-(1,3)-[n-acetyl-beta-d-glucosaminyl-(1,2)-alpha-d-mannosyl-(1,6)]-beta-d-mannosyl-(1,4)-n-acetyl-beta-d-glucosaminyl-(1,4)-[alpha-l-fucosyl-(1,6)]-n-acetyl-beta-d-glucosaminyl}asparagine  (Golgi apparatus)
   Genes: Fut8

41. beta-N-acetylglucosaminylglycopeptide beta-1,4-galactosyltransferase
   udpgalactose + (n-acetyl-d-glucosaminyl-(alpha-d-mannosyl)2-beta-d-mannosyl-diacetylchitobiosyl)-l-asparagine (protein) → H+ + udp c9h11n2o12p2 + lnm2masn  (Golgi apparatus)
   Genes: B4galt1 or B4galt3 or B4galt2 or B4galt5

42. mannosyl-oligosaccharide 1,2-alpha-mannosidase, Golgi apparatus
   h2o + (alpha-d-mannosyl)8-beta-d-mannosyl-diacetylchitobiosyl-l-asparagine (protein) → d-mannose + (alpha-d-mannosyl)7-beta-d-mannosyl-diacetylchitobiosyl-l-asparagine, isoform c (protein)  (Golgi apparatus)
   Genes: Man1a1 or Man1a2 or Man1c1

43. mannosyl-oligosaccharide 1,2-alpha-mannosidase, Golgi apparatus
   h2o + (alpha-d-mannosyl)7-beta-d-mannosyl-diacetylchitobiosyl-l-asparagine, isoform c (protein) → (alpha-d-mannosyl)6-beta-d-mannosyl-diacetylchitobiosyl-l-asparagine (protein) c + d-mannose  (Golgi apparatus)
   Genes: Man1a1 or Man1a2 or Man1c1

44. mannosyl-oligosaccharide 1,2-alpha-mannosidase, endoplasmic reticulum
   h2o + (alpha-d-mannosyl)8-beta-d-mannosyl-diacetylchitobiosyl-l-asparagine (protein) → (alpha-d-mannosyl)7-beta-d-mannosyl-diacetylchitobiosyl-l-asparagine, isoform b (protein) + d-mannose  (endoplasmic reticulum)
   Genes: LOC100756512

45. m7masnB transport from endoplasmic reticulum to Golgi apparatus
   (alpha-d-mannosyl)7-beta-d-mannosyl-diacetylchitobiosyl-l-asparagine, isoform b (protein) [endoplasmic reticulum] → (alpha-d-mannosyl)7-beta-d-mannosyl-diacetylchitobiosyl-l-asparagine, isoform b (protein) [Golgi apparatus]

46. mannosyl-oligosaccharide 1,2-alpha-mannosidase, Golgi apparatus
   h2o + (alpha-d-mannosyl)7-beta-d-mannosyl-diacetylchitobiosyl-l-asparagine, isoform b (protein) → d-mannose + (alpha-d-mannosyl)6-beta-d-mannosyl-diacetylchitobiosyl-l-asparagine (protein) b1  (Golgi apparatus)
   Genes: Man1a1 or Man1a2 or Man1c1

47. mannosyl-oligosaccharide 1,2-alpha-mannosidase, Golgi apparatus
   h2o + (alpha-d-mannosyl)6-beta-d-mannosyl-diacetylchitobiosyl-l-asparagine (protein) b1 → (alpha-d-mannosyl)5-beta-d-mannosyl-diacetylchitobiosyl-l-asparagine (protein) b1 + d-mannose  (Golgi apparatus)
   Genes: Man1a1 or Man1a2 or Man1c1

48. mannosyl-oligosaccharide 1,2-alpha-mannosidase, Golgi apparatus
   h2o + (alpha-d-mannosyl)5-beta-d-mannosyl-diacetylchitobiosyl-l-asparagine (protein) b1 → d-mannose + (alpha-d-mannosyl)4-beta-d-mannosyl-diacetylchitobiosyl-l-asparagine (protein)  (Golgi apparatus)
   Genes: Man1a1 or Man1a2 or Man1c1

49. mannosyl-oligosaccharide 1,2-alpha-mannosidase, Golgi apparatus
   h2o + (alpha-d-mannosyl)7-beta-d-mannosyl-diacetylchitobiosyl-l-asparagine, isoform b (protein) → (alpha-d-mannosyl)6-beta-d-mannosyl-diacetylchitobiosyl-l-asparagine (protein) b2 + d-mannose  (Golgi apparatus)
   Genes: Man1a1 or Man1a2 or Man1c1

50. mannosyl-oligosaccharide 1,2-alpha-mannosidase, Golgi apparatus
   h2o + (alpha-d-mannosyl)6-beta-d-mannosyl-diacetylchitobiosyl-l-asparagine (protein) b2 → (alpha-d-mannosyl)5-beta-d-mannosyl-diacetylchitobiosyl-l-asparagine (protein) b1 + d-mannose  (Golgi apparatus)
   Genes: Man1a1 or Man1c1 or Man1a2

51. mannosyl-oligosaccharide 1,2-alpha-mannosidase, Golgi apparatus
   h2o + (alpha-d-mannosyl)6-beta-d-mannosyl-diacetylchitobiosyl-l-asparagine (protein) b2 → d-mannose + (alpha-d-mannosyl)5-beta-d-mannosyl-diacetylchitobiosyl-l-asparagine (protein) b2  (Golgi apparatus)
   Genes: Man1a2 or Man1c1 or Man1a1

52. mannosyl-oligosaccharide 1,2-alpha-mannosidase, Golgi apparatus
   h2o + (alpha-d-mannosyl)5-beta-d-mannosyl-diacetylchitobiosyl-l-asparagine (protein) b2 → d-mannose + (alpha-d-mannosyl)4-beta-d-mannosyl-diacetylchitobiosyl-l-asparagine (protein)  (Golgi apparatus)
   Genes: Man1a2 or Man1c1 or Man1a1

53. UDP-GlcNAc:dolichol-phosphate GlcNAc phosphotransferase (CHO)
   dolichyl phosphate(2-) + udp-n-acetyl-d-glucosamine → ump c9h11n2o9p + n-acetyl-d-glucosaminyldiphosphodolichol  (cytosol)
   Genes: Dpagt1

54. UDP-GlcNAc:N-acetyl-D-glucosaminyl diphosphodolichol N-acetyl-D-glucosaminyltransferase
   udp-n-acetyl-d-glucosamine + n-acetyl-d-glucosaminyldiphosphodolichol → H+ + udp c9h11n2o12p2 + n,n'-diacetylchitobiosyldiphosphodolichol  (cytosol)
   Genes: LOC100773644 and Alg13

55. UDPglucose:dolichyl-phosphate beta-D-glucosyltransferase (CHO), EC 2.4.1.117
   dolichyl phosphate(2-) + udpglucose → udp c9h11n2o12p2 + dolichyl beta-d-glucosyl phosphate  (cytosol)
   Genes: Alg5

56. Dolichyl beta-D-glucosyl phosphate flippase (CHO)
   dolichyl beta-d-glucosyl phosphate [cytosol] → dolichyl beta-d-glucosyl phosphate [endoplasmic reticulum]

57. decaprenyl-diphosphate synthase, EC 2.5.1.91
   7 isopentenyl diphosphate + farnesyl diphosphate → 7 diphosphate + all trans decaprenyl diphosphate  (cytosol)
   Genes: Pdss1 and Pdss2

58. farnesyltranstransferase (trans,trans,cis-geranylgeranyl diphosphate-generating), EC 2.5.1.-
   isopentenyl diphosphate + farnesyl diphosphate → diphosphate + trans,trans,cis-geranylgeranyl diphosphate  (cytosol)
   Genes: Ggps1

59. (2E, 6E)-Farnesyl Diphosphate Synthase
   diphosphate + trans,trans,cis-geranylgeranyl diphosphate ⇌ dimethylallyl diphosphate + farnesyl diphosphate  (cytosol)
   Genes: Ggps1 or Fdps

Genes: Man2b1, Man2b2, Manba, LOC103159932, A4galt, Alg1, Rpn2, Ddost, Dad1, Rpn1, LOC100759406, LOC100765294, Stt3a, Stt3b, Dolpp1, Alg6, Alg8, LOC100753866, Dpm3, Dpm2, Dpm1, Alg3, Alg9, Alg12, Pdss1, Pdss2, Fut8, Ggps1, Alg2, B4galt1, B4galt3, B4galt2, B4galt5, LOC100765573, Alg11, Dpagt1, LOC100773644, Alg13, Fdps, Man2a1, Man2a2, Mgat1, Mgat2, Rft1, Mogs, Ganab, Prkcsh, Man1a1, Man1a2, Man1c1, LOC100756512, Alg5